One subsystem of blankName (saracardoso/Metabolic_Models), a genome-scale metabolic model of Homo sapiens: 21 reactions and 45 genes.

reaction | equation | compartment | EC | gene rule | PMID
MAR00153 | ATP + CoA + propanoate → AMP + PPi + propanoyl-CoA | cytosol | 6.2.1.17, 6.2.1.1, 3.1.2.2 | ACSS3 or ACSS2 or ACSS1 | 11013297, 11013297, 10843999, 11150295, 1924964, 2009071, 7341659 Closed in the default model.
MAR04331 | AMP + H+ + propanoyl-CoA → CoA + propinol adenylate | cytosol | 6.2.1.17, 6.2.1.1 | ACSS3 or ACSS2 or ACSS1 | 10843999, 1924964, 2009071, 2884217, 7341659 Closed in the default model.
MAR08078 | H2O + OAA + propanoyl-CoA → 2-methylcitrate + CoA + H+ | cytosol | - | - | -
MAR03800 | 2-oxobutyrate + CoA + NAD+ → CO2 + NADH + propanoyl-CoA | mitochondria | 1.2.7.2 | BCKDHB and DLD and DBT and BCKDHA | 2649080, 283398, 3718468, 9381974 Closed in the default model.
MAR03212 | FAD + propanoyl-CoA → acrylyl-CoA + FADH2 | mitochondria | 1.3.99.3 | ACAD10 or ACADM or ACADS or ACAD8 or ACAD9 or ACADSB or ACAD11 | - Closed in the default model.
MAR03797 | AMP + PPi + propanoyl-CoA → ATP + CoA + propanoate | mitochondria | 6.2.1.17 | ACSS3 or ACSS2 or ACSS1 | 10843999, 11150295, 1924964, 2009071, 7341659 Closed in the default model.
MAR04460 | ATP + H+ + propanoate → PPi + propinol adenylate | mitochondria | 6.2.1.1, 6.2.1.17 | ACSS3 or ACSS2 or ACSS1 | 10843999, 1924964, 2009071, 2884217, 7341659 Closed in the default model.
Formation of 2-Methyl-3-Oxo-Valeryl Coa | 2 propanoyl-CoA ⇌ CoA + 2-Methyl-3-Oxo-Valeryl Coenzyme A | mitochondria | 2.3.1.9 | ACAT1 | -
Formation of 2-Methyl-3-Oxo-Valerate | H2O + 2-Methyl-3-Oxo-Valeryl Coenzyme A → CoA + H+ + 2-Methyl-3-Oxo-Valerate | mitochondria | - | - | -
MAR04105 | H+ + malonyl-CoA → acetyl-CoA + CO2 | cytosol | 4.1.1.9 | MLYCD | 101148, 10455107, 15003260, 4180063, 4731972, 5578610, 9869665 Closed in the default model.
MAR04106 | H+ + malonyl-CoA → acetyl-CoA + CO2 | mitochondria | 4.1.1.9 | MLYCD | 101148, 10455107, 15003260, 4180063, 4731972, 5578610, 9869665 Closed in the default model.
MAR04107 | H+ + malonyl-CoA → acetyl-CoA + CO2 | peroxisome | 4.1.1.9 | MLYCD | 101148, 10455107, 15003260, 4180063, 4731972, 5578610, 9869665 Closed in the default model.
MAR04459 | ATP + H+ + propanoate → PPi + propinol adenylate | cytosol | 6.2.1.1, 6.2.1.17 | ACSS3 or ACSS2 or ACSS1 | 10843999, 1924964, 2009071, 2884217, 7341659 Closed in the default model.
MAR04464 | acetoacetate + H+ → acetone + CO2 | mitochondria | 4.1.1.4 | - | 4076528, 4624981, 963888
MAR04741 | 3-hydroxypropionyl-CoA + H2O → CoA + H+ + hydracrylate | mitochondria | 3.1.2.4 | HIBCH | 10989434, 8188708, 8824301
MAR04497 | hydracrylate + NAD+ → 3-oxopropanoate + H+ + NADH | mitochondria | 1.1.1.59 | DHCR24 | 13672942 Closed in the default model.
MAR04282 | 3-oxopropanoate + CoA + NAD+ → acetyl-CoA + CO2 + NADH | mitochondria | 1.2.1.18, 1.2.1.27 | ALDH6A1 | 10989432, 1527093, 2768248, 4285894 Closed in the default model.
MAR09803 | 2 H+ + malonyl-CoA + NADPH → H2O + NADP+ + 3-oxopropionyl-CoA | mitochondria | - | - | - Closed in the default model.
MAR09804 | 3-hydroxypropionyl-CoA + NADP+ → H+ + NADPH + 3-oxopropionyl-CoA | mitochondria | 1.1.1.- | HSD17B14 or HSD3B7 or DHRS2 or HTATIP2 or RDH10 or MDH1B or RDH12 or CBR4 or CTBP1 or RDH13 or BDH2 or HSD11B1L or SDR9C7 or SDR16C5 or HSD11B2 or SDR42E2 or SDR42E1 or WWOX or AKR1C1 or ADH5 or AKR1B10 or HSD17B11 or AKR1C4 or HSD17B8 or AKR1B15 or RDH14 | - Closed in the default model.
Acetate Coenzyme A Ligase (ADP-Forming) | ATP + CoA + propanoate → ADP + Pi + propanoyl-CoA | cytosol | 6.2.1.13 | ACSS2 | 10843999 Closed in the default model.
Formation of 2-Methyl-3-Hydroxy-Valerate | H+ + NADH + 2-Methyl-3-Oxo-Valerate ⇌ NAD+ + 2-Methyl-3-Hydroxy-Valerate | cytosol | - | - | -

Subsystem: Propanoate metabolism